A KEGG organism pathway
Organism: Enterobacter hormaechei subsp. xiangfangensis 34399 (Prokaryotes > Bacteria > Enterobacteria > Enterobacter)
The steps and any description are KEGG's general ones. This genome's genes are matched to them by orthology.

[Reaction sequence 1]
(1) D-Glyceraldehyde 3-phosphate + Pyruvate <=> 1-Deoxy-D-xylulose 5-phosphate. Pyruvate + D-Glyceraldehyde 3-phosphate <=> 1-Deoxy-D-xylulose 5-phosphate + CO2 (R05636, EC 2.2.1.7). Catalysed by 1-deoxy-D-xylulose-5-phosphate synthase: LI66_04780.
(2) 1-Deoxy-D-xylulose 5-phosphate => 2-C-Methyl-D-erythritol 4-phosphate. 2-C-Methyl-D-erythritol 4-phosphate + NADP+ <=> 1-Deoxy-D-xylulose 5-phosphate + NADPH + H+ (R05688, EC 1.1.1.267). Catalysed by 1-deoxy-D-xylulose-5-phosphate reductoisomerase: LI66_04090.
(3) 2-C-Methyl-D-erythritol 4-phosphate => 4-(Cytidine 5'-diphospho)-2-C-methyl-D-erythritol. 2-C-Methyl-D-erythritol 4-phosphate + CTP <=> 4-(Cytidine 5'-diphospho)-2-C-methyl-D-erythritol + Diphosphate (R05633, EC 2.7.7.60). Catalysed by 2-C-methyl-D-erythritol 4-phosphate cytidylyltransferase: LI66_17840.
(4) 4-(Cytidine 5'-diphospho)-2-C-methyl-D-erythritol => 2-Phospho-4-(cytidine 5'-diphospho)-2-C-methyl-D-erythritol. 4-(Cytidine 5'-diphospho)-2-C-methyl-D-erythritol + ATP <=> 2-Phospho-4-(cytidine 5'-diphospho)-2-C-methyl-D-erythritol + ADP (R05634, EC 2.7.1.148). Catalysed by 4-diphosphocytidyl-2-C-methyl-D-erythritol kinase: LI66_12580.
(5) 2-Phospho-4-(cytidine 5'-diphospho)-2-C-methyl-D-erythritol => 2-C-Methyl-D-erythritol 2,4-cyclodiphosphate. 2-Phospho-4-(cytidine 5'-diphospho)-2-C-methyl-D-erythritol <=> 2-C-Methyl-D-erythritol 2,4-cyclodiphosphate + CMP (R05637, EC 4.6.1.12). Catalysed by 2-C-methyl-D-erythritol 2,4-cyclodiphosphate synthase: ispF (LI66_17835).
(6) 2-C-Methyl-D-erythritol 2,4-cyclodiphosphate => 1-Hydroxy-2-methyl-2-butenyl 4-diphosphate. 2-C-Methyl-D-erythritol 2,4-cyclodiphosphate + 2 Reduced ferredoxin <=> 1-Hydroxy-2-methyl-2-butenyl 4-diphosphate + H2O + 2 Oxidized ferredoxin (R08689, EC 1.17.7.1). Catalysed by (E)-4-hydroxy-3-methylbut-2-enyl-diphosphate synthase: LI66_16175. Alternatively: 1-Hydroxy-2-methyl-2-butenyl 4-diphosphate + H2O + Oxidized flavodoxin <=> 2-C-Methyl-D-erythritol 2,4-cyclodiphosphate + Reduced flavodoxin (R10859, EC 1.17.7.3). Catalysed by (E)-4-hydroxy-3-methylbut-2-enyl-diphosphate synthase: LI66_16175.
(7) 1-Hydroxy-2-methyl-2-butenyl 4-diphosphate => Isopentenyl diphosphate. 1-Hydroxy-2-methyl-2-butenyl 4-diphosphate + 2 Reduced ferredoxin + 2 H+ <=> Isopentenyl diphosphate + 2 Oxidized ferredoxin + H2O (R05884, EC 1.17.7.4). Catalysed by 4-hydroxy-3-methylbut-2-en-1-yl diphosphate reductase: ispH (LI66_03445).
(8) Isopentenyl diphosphate <=> Dimethylallyl diphosphate (R01123, EC 5.3.3.2). Catalysed by isopentenyl-diphosphate Delta-isomerase: LI66_18435.

[Reaction sequence 2 (genes listed for only part of it)]
(1) Dimethylallyl diphosphate + Isopentenyl diphosphate => Geranyl diphosphate. Dimethylallyl diphosphate + Isopentenyl diphosphate <=> Diphosphate + Geranyl diphosphate (R01658, EC 2.5.1.1). Catalysed by farnesyl diphosphate synthase: LI66_04785.
(2) Geranyl diphosphate + Isopentenyl diphosphate => trans,trans-Farnesyl diphosphate. Geranyl diphosphate + Isopentenyl diphosphate <=> Diphosphate + trans,trans-Farnesyl diphosphate (R02003, EC 2.5.1.10). Catalysed by farnesyl diphosphate synthase: LI66_04785.
(3) trans,trans-Farnesyl diphosphate + Isopentenyl diphosphate => Geranylgeranyl diphosphate. Reaction R02061. No gene is listed for this step.

[Further reactions]
Acetyl-CoA <=> Acetoacetyl-CoA. 2 Acetyl-CoA <=> CoA + Acetoacetyl-CoA (R00238, EC 2.3.1.9). Catalysed by acetyl-CoA C-acetyltransferase: LI66_18285.
trans-Anhydromevalonate 5-phosphate => Isopentenyl phosphate. trans-Anhydromevalonate 5-phosphate <=> Isopentenyl phosphate + CO2 (R12895, EC 4.1.1.126). Catalysed by flavin prenyltransferase: LI66_15495, LI66_17785.
1-Hydroxy-2-methyl-2-butenyl 4-diphosphate => Dimethylallyl diphosphate. Dimethylallyl diphosphate + 2 Oxidized ferredoxin + H2O <=> 1-Hydroxy-2-methyl-2-butenyl 4-diphosphate + 2 Reduced ferredoxin + 2 H+ (R08210, EC 1.17.7.4). Catalysed by 4-hydroxy-3-methylbut-2-en-1-yl diphosphate reductase: ispH.
trans,trans-Farnesyl diphosphate => di-trans,poly-cis-Undecaprenyl diphosphate. trans,trans-Farnesyl diphosphate + 8 Isopentenyl diphosphate <=> di-trans,poly-cis-Undecaprenyl diphosphate + 8 Diphosphate (R06447, EC 2.5.1.31). Catalysed by undecaprenyl diphosphate synthase: LI66_04095.
trans,trans-Farnesyl diphosphate => all-trans-Octaprenyl diphosphate. trans,trans-Farnesyl diphosphate + 5 Isopentenyl diphosphate <=> all-trans-Octaprenyl diphosphate + 5 Diphosphate (R09248, EC 2.5.1.90). Catalysed by octaprenyl-diphosphate synthase: LI66_20000.

Name of this pathway: Terpenoid backbone biosynthesis - Enterobacter hormaechei subsp. xiangfangensis 34399
KEGG pathway eclx00900
Class: Metabolism > Metabolism of terpenoids and polyketides

[Modules complete in this genome]
C10-C20 isoprenoid biosynthesis, bacteria (M00364)
C5 isoprenoid biosynthesis, non-mevalonate pathway (M00096)
